Fischerella-sp-NIES-3754 (paromita98/RECONSTRUCTION-OF-GENOME-SCALE-METABOLIC-MODEL): polyphosphate metabolism
Organism: an organism or community that the file does not name
3 reactions and 2 genes.

- PPi + ATP <=> ADP + Triphosphate in the cytosol. polyphosphate kinase (EC 2.7.4.1), encoded by NZ_AP017305_1_4128440_4130464 or NZ_AP017305_1_5625843_5627912.
- H2O + Guanosine 5'-triphosphate,3'-diphosphate => Phosphate + H+ + Guanosine 3',5'-bis(diphosphate) in the cytosol. Guanosine 3'-diphosphate 5'-triphosphate 5'-phosphohydrolase (EC 3.6.1.40), no gene assigned. KEGG R03409; MetaNetX MNXR100099.
- Phosphate + ATP => PPi + ADP in the cytosol. polyphosphate kinase (EC 2.7.4.1), encoded by NZ_AP017305_1_4128440_4130464 or NZ_AP017305_1_5625843_5627912.